Cardiolipin Biosynthesis CL(i-13:0/a-17:0/i-22:0/i-12:0) (SMP0056204, PW057122)

Organism: Homo sapiens
Category: Disease

Reactions:
1. NADH + Dihydroxyacetone phosphate + Hydrogen Ion => NAD + Glycerol 3-phosphate; catalysed by Glycerol-3-phosphate dehydrogenase [NAD(+)], cytoplasmic (GPD1)
2. Isotridecanoyl-CoA + Glycerol 3-phosphate => Coenzyme A + LPA(i-13:0/0:0); catalysed by Glycerol-3-phosphate acyltransferase 1, mitochondrial (GPAM)
3. Anteisoheptadecanoyl-CoA + LPA(i-13:0/0:0) => Coenzyme A + PA(i-13:0/a-17:0); catalysed by 1-acyl-sn-glycerol-3-phosphate acyltransferase epsilon (AGPAT5)
4. Cytidine triphosphate + PA(i-13:0/a-17:0) => CDP-DG(i-13:0/a-17:0) + Pyrophosphate; catalysed by Phosphatidate cytidylyltransferase 2 (CDS2); EC 2.7.7.41
5. CDP-DG(i-13:0/a-17:0) + Glycerol 3-phosphate => Cytidine monophosphate + PGP(i-13:0/a-17:0); catalysed by CDP-diacylglycerol--glycerol-3-phosphate 3-phosphatidyltransferase, mitochondrial (PGS1); EC 2.7.8.5
6. Water + PGP(i-13:0/a-17:0) => PG(i-13:0/a-17:0) + Phosphate; catalysed by Phosphatidylglycerophosphatase and protein-tyrosine phosphatase 1 (PTPMT1)
7. PG(i-13:0/a-17:0) + CDP-DG(i-22:0/i-12:0) => Cytidine monophosphate + CL(i-13:0/a-17:0/i-22:0/i-12:0); catalysed by Cardiolipin synthase (CRLS1)

Linked pathways:
Glycolysis via Dihydroxyacetone phosphate

Proteins:
Phosphatidate cytidylyltransferase 2 (CDS2, O95674); Cardiolipin synthase (CRLS1, Q9UJA2); CDP-diacylglycerol--glycerol-3-phosphate 3-phosphatidyltransferase, mitochondrial (PGS1, Q32NB8); Glycerol-3-phosphate acyltransferase 1, mitochondrial (GPAM, Q9HCL2); Glycerol-3-phosphate dehydrogenase [NAD(+)], cytoplasmic (GPD1, P21695); Phosphatidylglycerophosphatase and protein-tyrosine phosphatase 1 (PTPMT1, Q8WUK0); 1-acyl-sn-glycerol-3-phosphate acyltransferase epsilon (AGPAT5, Q9NUQ2)

Metabolites:
Anteisoheptadecanoyl-CoA; CDP-DG(i-13:0/a-17:0); CDP-DG(i-22:0/i-12:0); CL(i-13:0/a-17:0/i-22:0/i-12:0); Coenzyme A; Cytidine monophosphate; Cytidine triphosphate; Dihydroxyacetone phosphate; Glycerol 3-phosphate; Hydrogen Ion; Isotridecanoyl-CoA; LPA(i-13:0/0:0); NAD; NADH; PA(i-13:0/a-17:0); PG(i-13:0/a-17:0); PGP(i-13:0/a-17:0); Phosphate; Pyrophosphate; Water

Description:
Cardiolipin (CL) is an important component of the inner mitochondrial membrane where it constitutes about 20% of the total lipid composition. It is essential for the optimal function of numerous enzymes that are involved in mitochondrial energy metabolism. (Wikipedia) Cardiolipin biosynthesis occurs mainly in the mitochondria, but there also exists an alternative synthesis route for CDP-diacylglycerol that takes place in the endoplasmic reticulum. This second route may supplement this pathway. All membrane-localized enzymes are coloured dark green in the image. First, dihydroxyacetone phosphate (or glycerone phosphate) from glycolysis is used by the cytosolic enzyme glycerol-3-phosphate dehydrogenase [NAD(+)] to synthesize sn-glycerol 3-phosphate. Second, the mitochondrial outer membrane enzyme glycerol-3-phosphate acyltransferase esterifies an acyl-group to the sn-1 position of sn-glycerol 3-phosphate to form 1-acyl-sn-glycerol 3-phosphate (lysophosphatidic acid or LPA). Third, the enzyme 1-acyl-sn-glycerol-3-phosphate acyltransferase converts LPA into phosphatidic acid (PA or 1,2-diacyl-sn-glycerol 3-phosphate) by esterifying an acyl-group to the sn-2 position of the glycerol backbone. PA is then transferred to the inner mitochondrial membrane to continue cardiolipin synthesis. Fourth, magnesium-dependent phosphatidate cytidylyltransferase catalyzes the conversion of PA into CDP-diacylglycerol. Fifth, CDP-diacylglycerol--glycerol-3-phosphate 3-phosphatidyltransferase synthesizes phosphatidylglycerophosphate (PGP). Sixth, phosphatidylglycerophosphatase and protein-tyrosine phosphatase dephosphorylates PGP to form phosphatidylglycerol (PG). Last, cardiolipin synthase catalyzes the synthesis of cardiolipin by transferring a phosphatidyl group from a second CDP-diacylglycerol to PG. It requires a divalent metal cation cofactor. Newly synthesized cardiolipins undergo remodeling, a process carried out by the enzyme tafazzin. A mutated tafazzin gene disrupts this post-synthetic remodeling and causes Barth syndrome (BTHS), an X-linked human disease (PMID: 16973164). BTHS patients seem to lack acyl specificity and consequently, many potential cardiolipin species can exist (PMID: 16226238).

References:
PMID 16678169, PMID 21173190, PMID 22409430, PMID 18238778, PMID 16460752, PMID 24549054, PMID 7772607, PMID 14702039, PMID 17974005